Pyruvate metabolism in Parapedobacter koreensis Jip14
Subsystem of EMBL GEMs Parapedobacter koreensis Jip14, a genome-scale metabolic model of Parapedobacter koreensis Jip14. It holds 9 reactions and 6 genes.
The model file names no subsystems; reactions are grouped by the subsystem or pathway that their identifiers have in BiGG, VMH, KEGG or MetaCyc, so a group may be only a fragment of its pathway.

reaction | equation | compartment | EC | gene rule | PMID
Acetyl-CoA synthetase | Acetate + ATP + CoA -> Acetyl-CoA + AMP + Diphosphate | cytosol | 6.2.1.1 | WP_090607261.1 | -
Phosphotransacetylase | Acetyl-CoA + Phosphate <-> Acetyl phosphate + CoA | cytosol | 2.3.1.8 | - | -
Succinyl-CoA:acetate CoA transferase | Acetate + Succinyl-CoA <-> Acetyl-CoA + Succinate | cytosol | 2.8.3.18 | WP_090603539.1 | -
Aldose reductase (acetol) | Acetol + H+ + NADPH -> (S)-Propane-1,2-diol + NADP+ | cytosol | - | - | -
(S)-Malate:(acceptor) oxidoreductase | FAD + L-Malate -> FADH2 + Oxaloacetate | cytosol | 1.1.5.4 | WP_090604932.1 | -
D-lactate dehydrogenase | D-Lactate + NAD+ <-> H+ + NADH + Pyruvate | cytosol | 1.1.1.28 | WP_090604693.1 | -
Pyruvate decarboxylase | H+ + Pyruvate -> Acetaldehyde + CO2 | cytosol | 4.1.1.1 | WP_090608774.1 | -
Alcohol dehydrogenase  reverse rxn  acetaldehyde   ethanol | Acetaldehyde + H+ + NADH -> Ethanol + NAD+ | cytosol | 1.1.1.71 | WP_090606992.1 | -
Alcohol dehydrogenase (ethanol) | Ethanol + NAD+ <-> Acetaldehyde + H+ + NADH | cytosol | 1.1.1.71 | WP_090606992.1 | -